One subsystem of filtered-Reactions.tbl (DriesClose/Validation-PaRMMoSaHN), a genome-scale metabolic model of an organism or community that the file does not name: 3 reactions and 1 gene.

1. L-Leucine:2-oxoglutarate aminotransferase, EC 2.6.1.42
   2-Oxoglutarate + L-Leucine <=> L-Glutamate + 4MOP  (cytosol)
   Genes: KDHFCO_06155
   KEGG R01090; MetaNetX MNXR96229

2. L-Valine:2-oxoglutarate aminotransferase, EC 2.6.1.42
   2-Oxoglutarate + L-Valine <=> L-Glutamate + 3-Methyl-2-oxobutanoate  (cytosol)
   Genes: KDHFCO_06155
   KEGG R01214; MetaNetX MNXR96230

3. L-Isoleucine:2-oxoglutarate aminotransferase, EC 2.6.1.42
   2-Oxoglutarate + L-Isoleucine <=> L-Glutamate + 3MOP  (cytosol)
   Genes: KDHFCO_06155
   KEGG R02199; MetaNetX MNXR96228

Subsystem: PWY-8184